The Consensus Genome-Scale Metabolic Model of Yeast (hongzhonglu/digital_cell_course): Transport [erm, gm]
Organism: Saccharomyces cerevisiae S288C
41 reactions and 3 genes.

1. diglyceride (1-16:0, 2-16:1) transport, ER membrane-Golgi membrane
   diglyceride (1-16:0, 2-16:1) [endoplasmic reticulum membrane] <-> diglyceride (1-16:0, 2-16:1) [Golgi membrane]

2. diglyceride (1-16:1, 2-16:1) transport, ER membrane-Golgi membrane
   diglyceride (1-16:1, 2-16:1) [endoplasmic reticulum membrane] <-> diglyceride (1-16:1, 2-16:1) [Golgi membrane]

3. diglyceride (1-18:0, 2-16:1) transport, ER membrane-Golgi membrane
   diglyceride (1-18:0, 2-16:1) [endoplasmic reticulum membrane] <-> diglyceride (1-18:0, 2-16:1) [Golgi membrane]

4. diglyceride (1-18:1, 2-16:1) transport, ER membrane-Golgi membrane
   diglyceride (1-18:1, 2-16:1) [endoplasmic reticulum membrane] <-> diglyceride (1-18:1, 2-16:1) [Golgi membrane]

5. diglyceride (1-16:0, 2-18:1) transport, ER membrane-Golgi membrane
   diglyceride (1-16:0, 2-18:1) [endoplasmic reticulum membrane] <-> diglyceride (1-16:0, 2-18:1) [Golgi membrane]

6. diglyceride (1-16:1, 2-18:1) transport, ER membrane-Golgi membrane
   diglyceride (1-16:1, 2-18:1) [endoplasmic reticulum membrane] <-> diglyceride (1-16:1, 2-18:1) [Golgi membrane]

7. diglyceride (1-18:0, 2-18:1) transport, ER membrane-Golgi membrane
   diglyceride (1-18:0, 2-18:1) [endoplasmic reticulum membrane] <-> diglyceride (1-18:0, 2-18:1) [Golgi membrane]

8. diglyceride (1-18:1, 2-18:1) transport, ER membrane-Golgi membrane
   diglyceride (1-18:1, 2-18:1) [endoplasmic reticulum membrane] <-> diglyceride (1-18:1, 2-18:1) [Golgi membrane]

9. phosphatidate (1-16:0, 2-16:1) transport, ER membrane-Golgi membrane
   phosphatidate (1-16:0, 2-16:1) [endoplasmic reticulum membrane] <-> phosphatidate (1-16:0, 2-16:1) [Golgi membrane]

10. phosphatidate (1-16:1, 2-16:1) transport, ER membrane-Golgi membrane
   phosphatidate (1-16:1, 2-16:1) [endoplasmic reticulum membrane] <-> phosphatidate (1-16:1, 2-16:1) [Golgi membrane]

11. phosphatidate (1-18:0, 2-16:1) transport, ER membrane-Golgi membrane
   phosphatidate (1-18:0, 2-16:1) [endoplasmic reticulum membrane] <-> phosphatidate (1-18:0, 2-16:1) [Golgi membrane]

12. phosphatidate (1-18:1, 2-16:1) transport, ER membrane-Golgi membrane
   phosphatidate (1-18:1, 2-16:1) [endoplasmic reticulum membrane] <-> phosphatidate (1-18:1, 2-16:1) [Golgi membrane]

13. phosphatidate (1-16:0, 2-18:1) transport, ER membrane-Golgi membrane
   phosphatidate (1-16:0, 2-18:1) [endoplasmic reticulum membrane] <-> phosphatidate (1-16:0, 2-18:1) [Golgi membrane]

14. phosphatidate (1-16:1, 2-18:1) transport, ER membrane-Golgi membrane
   phosphatidate (1-16:1, 2-18:1) [endoplasmic reticulum membrane] <-> phosphatidate (1-16:1, 2-18:1) [Golgi membrane]

15. phosphatidate (1-18:0, 2-18:1) transport, ER membrane-Golgi membrane
   phosphatidate (1-18:0, 2-18:1) [endoplasmic reticulum membrane] <-> phosphatidate (1-18:0, 2-18:1) [Golgi membrane]

16. phosphatidate (1-18:1, 2-18:1) transport, ER membrane-Golgi membrane
   phosphatidate (1-18:1, 2-18:1) [endoplasmic reticulum membrane] <-> phosphatidate (1-18:1, 2-18:1) [Golgi membrane]

17. 1-phosphatidyl-1D-myo-inositol (1-16:0, 2-16:1) transport, ER membrane-Golgi membrane
   1-phosphatidyl-1D-myo-inositol (1-16:0, 2-16:1) [endoplasmic reticulum membrane] <-> 1-phosphatidyl-1D-myo-inositol (1-16:0, 2-16:1) [Golgi membrane]

18. 1-phosphatidyl-1D-myo-inositol (1-16:1, 2-16:1) transport, ER membrane-Golgi membrane
   1-phosphatidyl-1D-myo-inositol (1-16:1, 2-16:1) [endoplasmic reticulum membrane] <-> 1-phosphatidyl-1D-myo-inositol (1-16:1, 2-16:1) [Golgi membrane]

19. 1-phosphatidyl-1D-myo-inositol (1-18:0, 2-16:1) transport, ER membrane-Golgi membrane
   1-phosphatidyl-1D-myo-inositol (1-18:0, 2-16:1) [endoplasmic reticulum membrane] <-> 1-phosphatidyl-1D-myo-inositol (1-18:0, 2-16:1) [Golgi membrane]

20. 1-phosphatidyl-1D-myo-inositol (1-18:1, 2-16:1) transport, ER membrane-Golgi membrane
   1-phosphatidyl-1D-myo-inositol (1-18:1, 2-16:1) [endoplasmic reticulum membrane] <-> 1-phosphatidyl-1D-myo-inositol (1-18:1, 2-16:1) [Golgi membrane]

21. 1-phosphatidyl-1D-myo-inositol (1-16:0, 2-18:1) transport, ER membrane-Golgi membrane
   1-phosphatidyl-1D-myo-inositol (1-16:0, 2-18:1) [endoplasmic reticulum membrane] <-> 1-phosphatidyl-1D-myo-inositol (1-16:0, 2-18:1) [Golgi membrane]

22. 1-phosphatidyl-1D-myo-inositol (1-16:1, 2-18:1) transport, ER membrane-Golgi membrane
   1-phosphatidyl-1D-myo-inositol (1-16:1, 2-18:1) [endoplasmic reticulum membrane] <-> 1-phosphatidyl-1D-myo-inositol (1-16:1, 2-18:1) [Golgi membrane]

23. 1-phosphatidyl-1D-myo-inositol (1-18:0, 2-18:1) transport, ER membrane-Golgi membrane
   1-phosphatidyl-1D-myo-inositol (1-18:0, 2-18:1) [endoplasmic reticulum membrane] <-> 1-phosphatidyl-1D-myo-inositol (1-18:0, 2-18:1) [Golgi membrane]

24. 1-phosphatidyl-1D-myo-inositol (1-18:1, 2-18:1) transport, ER membrane-Golgi membrane
   1-phosphatidyl-1D-myo-inositol (1-18:1, 2-18:1) [endoplasmic reticulum membrane] <-> 1-phosphatidyl-1D-myo-inositol (1-18:1, 2-18:1) [Golgi membrane]

25. phosphatidyl-L-serine (1-16:0, 2-16:1) transport, ER membrane-Golgi membrane
   phosphatidyl-L-serine (1-16:0, 2-16:1) [endoplasmic reticulum membrane] <-> phosphatidyl-L-serine (1-16:0, 2-16:1) [Golgi membrane]
   Genes: NEO1 [YIL048W] or DNF3 [YMR162C]

26. phosphatidyl-L-serine (1-16:1, 2-16:1) transport, ER membrane-Golgi membrane
   phosphatidyl-L-serine (1-16:1, 2-16:1) [endoplasmic reticulum membrane] <-> phosphatidyl-L-serine (1-16:1, 2-16:1) [Golgi membrane]
   Genes: NEO1 [YIL048W] or DNF3 [YMR162C]

27. phosphatidyl-L-serine (1-18:0, 2-16:1) transport, ER membrane-Golgi membrane
   phosphatidyl-L-serine (1-18:0, 2-16:1) [endoplasmic reticulum membrane] <-> phosphatidyl-L-serine (1-18:0, 2-16:1) [Golgi membrane]
   Genes: NEO1 [YIL048W] or DNF3 [YMR162C]

28. phosphatidyl-L-serine (1-18:1, 2-16:1) transport, ER membrane-Golgi membrane
   phosphatidyl-L-serine (1-18:1, 2-16:1) [endoplasmic reticulum membrane] <-> phosphatidyl-L-serine (1-18:1, 2-16:1) [Golgi membrane]
   Genes: NEO1 [YIL048W] or DNF3 [YMR162C]

29. phosphatidyl-L-serine (1-16:0, 2-18:1) transport, ER membrane-Golgi membrane
   phosphatidyl-L-serine (1-16:0, 2-18:1) [endoplasmic reticulum membrane] <-> phosphatidyl-L-serine (1-16:0, 2-18:1) [Golgi membrane]
   Genes: NEO1 [YIL048W] or DNF3 [YMR162C]

30. phosphatidyl-L-serine (1-16:1, 2-18:1) transport, ER membrane-Golgi membrane
   phosphatidyl-L-serine (1-16:1, 2-18:1) [endoplasmic reticulum membrane] <-> phosphatidyl-L-serine (1-16:1, 2-18:1) [Golgi membrane]
   Genes: NEO1 [YIL048W] or DNF3 [YMR162C]

31. phosphatidyl-L-serine (1-18:0, 2-18:1) transport, ER membrane-Golgi membrane
   phosphatidyl-L-serine (1-18:0, 2-18:1) [endoplasmic reticulum membrane] <-> phosphatidyl-L-serine (1-18:0, 2-18:1) [Golgi membrane]
   Genes: NEO1 [YIL048W] or DNF3 [YMR162C]

32. phosphatidyl-L-serine (1-18:1, 2-18:1) transport, ER membrane-Golgi membrane
   phosphatidyl-L-serine (1-18:1, 2-18:1) [endoplasmic reticulum membrane] <-> phosphatidyl-L-serine (1-18:1, 2-18:1) [Golgi membrane]
   Genes: NEO1 [YIL048W] or DNF3 [YMR162C]

33. phosphatidylethanolamine (1-16:0, 2-16:1) transport, Golgi membrane-ER membrane
   phosphatidylethanolamine (1-16:0, 2-16:1) [Golgi membrane] <-> phosphatidylethanolamine (1-16:0, 2-16:1) [endoplasmic reticulum membrane]
   Genes: DRS2 [YAL026C]

34. phosphatidylethanolamine (1-16:1, 2-16:1) transport, Golgi membrane-ER membrane
   phosphatidylethanolamine (1-16:1, 2-16:1) [Golgi membrane] <-> phosphatidylethanolamine (1-16:1, 2-16:1) [endoplasmic reticulum membrane]
   Genes: DRS2 [YAL026C]

35. phosphatidylethanolamine (1-18:0, 2-16:1) transport, Golgi membrane-ER membrane
   phosphatidylethanolamine (1-18:0, 2-16:1) [Golgi membrane] <-> phosphatidylethanolamine (1-18:0, 2-16:1) [endoplasmic reticulum membrane]
   Genes: DRS2 [YAL026C]

36. phosphatidylethanolamine (1-18:1, 2-16:1) transport, Golgi membrane-ER membrane
   phosphatidylethanolamine (1-18:1, 2-16:1) [Golgi membrane] <-> phosphatidylethanolamine (1-18:1, 2-16:1) [endoplasmic reticulum membrane]
   Genes: DRS2 [YAL026C]

37. phosphatidylethanolamine (1-16:0, 2-18:1) transport, Golgi membrane-ER membrane
   phosphatidylethanolamine (1-16:0, 2-18:1) [Golgi membrane] <-> phosphatidylethanolamine (1-16:0, 2-18:1) [endoplasmic reticulum membrane]
   Genes: DRS2 [YAL026C]

38. phosphatidylethanolamine (1-16:1, 2-18:1) transport, Golgi membrane-ER membrane
   phosphatidylethanolamine (1-16:1, 2-18:1) [Golgi membrane] <-> phosphatidylethanolamine (1-16:1, 2-18:1) [endoplasmic reticulum membrane]
   Genes: DRS2 [YAL026C]

39. phosphatidylethanolamine (1-18:0, 2-18:1) transport, Golgi membrane-ER membrane
   phosphatidylethanolamine (1-18:0, 2-18:1) [Golgi membrane] <-> phosphatidylethanolamine (1-18:0, 2-18:1) [endoplasmic reticulum membrane]
   Genes: DRS2 [YAL026C]

40. phosphatidylethanolamine (1-18:1, 2-18:1) transport, Golgi membrane-ER membrane
   phosphatidylethanolamine (1-18:1, 2-18:1) [Golgi membrane] <-> phosphatidylethanolamine (1-18:1, 2-18:1) [endoplasmic reticulum membrane]
   Genes: DRS2 [YAL026C]

41. Probable phospholipid-transporting ATPase DNF3 (EC 3.6.3.1) (Aminophospholipid translocase) (APT) (Phospholipid translocase) (PLT)
   H2O [endoplasmic reticulum membrane] + ATP [endoplasmic reticulum membrane] + phospholipid [endoplasmic reticulum membrane] -> H+ [endoplasmic reticulum membrane] + phosphate [endoplasmic reticulum membrane] + phospholipid [Golgi membrane] + ADP [endoplasmic reticulum membrane]
   Genes: DNF3 [YMR162C]
   Note: added after new annotation (PR #142)